Alternate Carbon and Nitrogen source, D Amino acids Metabolism in an organism or community that the file does not name
Subsystem of SRR9220567.asm1 (Gibbons-Lab/2021_microbiome_course_data), a genome-scale metabolic model of an organism or community that the file does not name. It holds 9 reactions and 2 genes.
The model file names no subsystems; reactions are grouped by the subsystem or pathway that their identifiers have in BiGG, VMH, KEGG or MetaCyc, so a group may be only a fragment of its pathway.

reaction | equation | compartment | EC | gene rule | PMID
DAAD12: D Amino acid dehydrogenase  val D | Flavin adenine dinucleotide oxidized + H2O + D Valine + 2 H+ → 3-Methyl-2-oxobutanoate + Flavin adenine dinucleotide reduced + Ammonium | cytosol | - | k141_524_29 | -
DAAD2: D Amino acid dehydrogenase  arg D | D-Arginine + Flavin adenine dinucleotide oxidized + H2O → 2-Oxoarginine + Flavin adenine dinucleotide reduced + Ammonium | cytosol | - | k141_524_29 | -
DAAD5: D Amino acid dehydrogenase  orn D | Flavin adenine dinucleotide oxidized + H2O + D-Ornithine → 5-Amino-2-oxopentanoate + Flavin adenine dinucleotide reduced + Ammonium | cytosol | - | k141_524_29 | -
DAAD7: D Amino acid dehydrogenase  pro D | Flavin adenine dinucleotide oxidized + D-Proline → 1-Pyrroline-2-carboxylate + Flavin adenine dinucleotide reduced | cytosol | - | k141_524_29 | -
1P2CBXLR: Delta1 piperideine 2 carboxylate reductase | 1-Pyrroline-2-carboxylate + 2 H+ + Nicotinamide adenine dinucleotide phosphate - reduced → Nicotinamide adenine dinucleotide phosphate + L-Proline | cytosol | - | - | -
DAAD8: D Amino acid dehydrogenase  ser D | Flavin adenine dinucleotide oxidized + H2O + D-Serine → Flavin adenine dinucleotide reduced + Hydroxypyruvate + Ammonium | cytosol | - | k141_524_29 | -
DLCYSR: Cysteine racemase | L-Cysteine ⇌ D-Cysteine | cytosol | - | k141_422_46 | -
DLMETR: Methionine racemase | L-Methionine ⇌ D-Methionine | cytosol | - | k141_422_46 | -
DAAD4: D Amino acid dehydrogenase  D met | Flavin adenine dinucleotide oxidized + H2O + D-Methionine → 2-keto-4-methylthiobutyrate + Flavin adenine dinucleotide reduced + Ammonium | cytosol | - | k141_524_29 | -